272944.4 (emmamglass/PATHGENN): Peptidoglycan biosynthesis
Organism: Rickettsia conorii str. Malish 7
7 reactions and 11 genes.
The model file names no subsystems; reactions are grouped by the subsystem or pathway that their identifiers have in BiGG, VMH, KEGG or MetaCyc, so a group may be only a fragment of its pathway.
The model names genes by KEGG entries, such as cpy:Cphy_1337. These are probably homologs, not this organism's own genes.

1. [Poly-N-Acetyl-D-Glucosaminyl-(1->4)-(N-Acetyl-D-Muramoylpentapeptide)]-Diphosphoundecaprenol:[N-Acetyl-D-Glucosaminyl-(1->4)-N-Acetyl-D-Muramoylpentapeptide]-Diphosphoundecaprenol Polysaccharidetransferase (rxn06718_c), EC 2.4.1.129
   Bactoprenyl diphosphate => Undecaprenyl-diphospho-N-acetylmuramoyl--N-acetylglucosamine-L-ala-D-glu-meso-2-6-diaminopimeloyl-D-ala-D-ala  (cytosol)
   Genes: cpy:Cphy_1337 or nio:NITINOP_1542 or sus:Acid_2509 or spoa:EQM13_12500

2. Udp-N-Acetyl-D-Glucosamine:Undecaprenyl-Diphospho-N-Acetylmuramoyl-L-Alanyl-Gamma-D-Glutamyl-Meso-2,6-Diaminopimeloyl-D-Alanyl-D-Alanine 4-Beta-N-Acetylglucosaminlytransferase (rxn03408_c), EC 2.4.1.227
   Undecaprenyl-diphospho-N-acetylmuramoyl-L-alanyl-D-glutamyl-meso-2-6-diaminopimeloyl-D-alanyl-D-alanine + UDP-N-acetylglucosamine <=> Undecaprenyl-diphospho-N-acetylmuramoyl--N-acetylglucosamine-L-ala-D-glu-meso-2-6-diaminopimeloyl-D-ala-D-ala + UDP  (cytosol)
   Genes: rco:RC0562

3. Udp-N-Acetylmuramoyl-L-Alanyl-D-Glutamyl-L-Lysine:Alanyl-D-Alanine Ligase (Adp-Forming) (rxn03140_c), EC 6.3.2.10
   UDP-N-acetylmuramoyl-L-alanyl-D-glutamyl-L-lysine + ATP + Ala-Ala <=> UDP-N-acetylmuramoyl-L-alanyl-D-glutamyl-L-lysyl-D-alanyl-D-alanine + ADP + Phosphate + H+  (cytosol)
   Genes: hmo:HM1_1592 or rco:RC0911 or halk:CUU95_12670 or net:Neut_0907

4. Undecaprenyl-diphosphate phosphohydrolase (rxn03901_c), EC 3.6.1.27
   Bactoprenyl diphosphate + H2O => Phosphate + 2 H+ + Undecaprenylphosphate  (cytosol)
   Genes: ahl:AHTJS_02780

5. Udpmurac(Oyl-L-Ala-D-Gamma-Glu-L-Lys-D-Ala-D-Ala):Undecaprenyl-Phosphate Phospho-N-Acetylmuramoyl-Pentapeptide-Transferase (rxn03903_c), EC 2.7.8.13
   UDPMurAc(oyl-L-Ala-D-gamma-Glu-L-Lys-D-Ala-D-Ala) + Undecaprenylphosphate <=> MurAc(oyl-L-Ala-D-gamma-Glu-L-Lys-D-Ala-D-Ala)-diphospho- undecaprenol + UMP  (cytosol)
   Genes: rco:RC0910

6. Udp-N-Acetylmuramoyl-L-Alanyl-Gamma-D-Glutamyl-Meso-2,6-Diaminopimeloyl-D-Alanyl-D-Alanine:Undecaprenyl-Phosphate Phospho-N-Acetylmuramoyl-Pentapeptide-Transferase (rxn03904_c), EC 2.7.8.13
   Undecaprenylphosphate + UDP-N-acetylmuramoyl-L-alanyl-D-glutamyl-6-carboxy-L-lysyl-D-alanyl- D-alanine <=> UMP + Undecaprenyl-diphospho-N-acetylmuramoyl-L-alanyl-D-glutamyl-meso-2-6-diaminopimeloyl-D-alanyl-D-alanine  (cytosol)
   Genes: rco:RC0910

7. Udp-N-Acetyl-D-Glucosamine:N-Acetyl-Alpha-D-Muramyl(Oyl-L-Ala-Gamma-D-Glu-L-Lys-D-Ala-D-Ala)-Diphosphoundecaprenol 4-Beta-N-Acetylglucosaminlytransferase (rxn03933_c), EC 2.4.1.227
   MurAc(oyl-L-Ala-D-gamma-Glu-L-Lys-D-Ala-D-Ala)-diphospho- undecaprenol + UDP-N-acetylglucosamine <=> Undecaprenyl-diphospho-N-acetylmuramoyl-(N-acetylglucosamine)-L-alanyl-gamma-D-glutamyl-L-lysyl-D-alanyl-D-alanine + UDP  (cytosol)
   Genes: rco:RC0562